Agrobacterium_tumefaciens_str._C58_SEED_model (yw595/SEED): Naphthalene degradation
Organism: Agrobacterium fabrum str. C58
3 reactions and 1 gene.
The model file names no subsystems; reactions are grouped by the subsystem or pathway that their identifiers have in BiGG, VMH, KEGG or MetaCyc, so a group may be only a fragment of its pathway.

1. salicylate,NADH:oxygen oxidoreductase, EC 1.14.13.1
   NADH + O2 + 2 H+ + 4-Hydroxymethylsalicylate => H2O + NAD + CO2 + 4-Hydroxymethylcatechol  (cytosol)
   Genes: peg.1597

2. salicylate,NADH:oxygen oxidoreductase, EC 1.14.13.1
   NADH + O2 + 2 H+ + 3-Methylsalicylate => H2O + NAD + CO2 + 3-Methylcatechol  (cytosol)
   Genes: peg.1597

3. salicylate,NADH:oxygen oxidoreductase, EC 1.14.13.1
   NADH + O2 + 2 H+ + m-Cresotic acid => H2O + NAD + CO2 + 4-Methylcatechol  (cytosol)
   Genes: peg.1597